One subsystem of NT5048 (franciscozorrilla/melanie_screen_GEMs), a genome-scale metabolic model of an organism or community that the file does not name: 3 reactions and 2 genes.
The model file names no subsystems; reactions are grouped by the subsystem or pathway that their identifiers have in BiGG, VMH, KEGG or MetaCyc, so a group may be only a fragment of its pathway.

- ATP + Deamino-NAD+ + L-Glutamine + H2O → AMP + L-Glutamate + H+ + NAD+ + Diphosphate in the cytosol. Nicotinate-mononucleotide adenylyltransferase (EC 6.3.5.1), encoded by NZ_CP070062_1_3001.
- H2O + NMN → Phosphate + N Ribosylnicotinamide C11H15N2O5 in the cytosol. Nicotinamide ribonucleotide phosphohydrolase (EC 3.1.3.5), no gene assigned.
- Phosphate + N Ribosylnicotinamide C11H15N2O5 ⇌ H+ + Nicotinamide + Alpha-D-Ribose 1-phosphate in the cytosol. Purine nucleoside phosphorylase (EC 2.4.2.1), encoded by NZ_CP070062_1_1063.

Subsystem: NAD Metabolism